Oscillatoria-nigro-viridis (paromita98/RECONSTRUCTION-OF-GENOME-SCALE-METABOLIC-MODEL): L-arginine degradation VI (arginase 2 pathway)
Organism: an organism or community that the file does not name
9 reactions.

1. L-Arginine amidinohydrolase, EC 3.5.3.1
   H2O + L-Arginine -> Urea + Ornithine  (cytosol)

2. L-Ornithine:2-oxo-acid aminotransferase, EC 2.6.1.13
   2-Oxoglutarate + Ornithine <-> L-Glutamate + L-Glutamate5-semialdehyde  (cytosol)

3. L-glutamate 5-semialdehyde dehydratase (spontaneous)
   L-Glutamate5-semialdehyde -> H2O + H+ + 1-Pyrroline-5-carboxylate  (cytosol)

4. L-Proline:NAD+ 5-oxidoreductase, EC 1.5.1.2
   2 H+ + NADH + 1-Pyrroline-5-carboxylate -> NAD + L-Proline  (cytosol)

5. proline oxidase, EC 1.5.1.2
   L-Proline + Ubiquinone-8 -> H+ + 1-Pyrroline-5-carboxylate + Ubiquinol-8  (cytosol)

6. L-Proline:NADP+ 5-oxidoreductase, EC 1.5.1.2
   2 H+ + NADPH + 1-Pyrroline-5-carboxylate -> NADP + L-Proline  (cytosol)

7. L-ornithine:2-oxoglutarate aminotransferase, EC 2.6.1.13
   2-Oxoglutarate + Ornithine -> H2O + H+ + L-Glutamate + 3,4-Dihydro-2H-Pyrrole-2-carboxylate  (cytosol)

8. trans-4-Hydroxy-L-proline:NAD+ 5-oxidoreductase, EC 1.5.1.2
   NAD + trans-4-Hydroxy-L-proline -> 2 H+ + NADH + 3-Hydroxy-L-1-pyrroline-5-carboxylate  (cytosol)

9. trans-4-Hydroxy-L-proline:NADP+ 5-oxidoreductase, EC 1.5.1.2
   NADP + trans-4-Hydroxy-L-proline -> 2 H+ + NADPH + 3-Hydroxy-L-1-pyrroline-5-carboxylate  (cytosol)